Pathway: Degradation of aromatic compounds - Mahella australiensis
KEGG pathway mas01220
Organism: Mahella australiensis (Prokaryotes > Bacteria > Clostridia > Mahella)
The steps and any description are KEGG's general ones. This genome's genes are matched to them by orthology.
Class: Pathway map

## Reactions
2-Hydroxymuconate <=> gamma-Oxalocrotonate (R03966, EC 5.3.2.6). Catalysed by 4-oxalocrotonate tautomerase: Mahau_2020.
Acetaldehyde => Acetyl-CoA. Acetaldehyde + CoA + NAD+ <=> Acetyl-CoA + NADH + H+ (R00228, EC 1.2.1.10). Catalysed by acetaldehyde dehydrogenase / alcohol dehydrogenase: acetaldehyde dehydrogenase (Mahau_2335).
2-Hydroxy-5-methyl-cis,cis-muconate <=> 2-Oxo-5-methyl-cis-muconate (R05389, EC 5.3.2.6). Catalysed by 4-oxalocrotonate tautomerase: Mahau_2020.
2-Carboxy-2,5-dihydro-5-oxofuran-2-acetate => 2-Oxo-2,3-dihydrofuran-5-acetate. 2-Carboxy-2,5-dihydro-5-oxofuran-2-acetate <=> 2-Oxo-2,3-dihydrofuran-5-acetate + CO2 (R03470, EC 4.1.1.44). Catalysed by 4-carboxymuconolactone decarboxylase: Mahau_2788.
Phenol => 4-Hydroxybenzoate. 4-Hydroxybenzoate <=> Phenol + CO2 (R01238, EC 4.1.1.61). Catalysed by flavin prenyltransferase: Mahau_2236.
6-Hydroxyhexanoic acid => Adipate semialdehyde. 6-Hydroxyhexanoic acid + NADP+ <=> Adipate semialdehyde + NADPH + H+ (R05231, EC 1.1.1.2). Catalysed by alcohol dehydrogenase (NADP+): Mahau_2298.
1-Hydroxymethylnaphthalene => 1-Naphthaldehyde. 1-Hydroxymethylnaphthalene + NAD+ <=> 1-Naphthaldehyde + NADH + H+ (R06917, EC 1.1.1.1). Catalysed by acetaldehyde dehydrogenase / alcohol dehydrogenase: acetaldehyde dehydrogenase.
(2-Naphthyl)methanol => 2-Naphthaldehyde. (2-Naphthyl)methanol + NAD+ <=> 2-Naphthaldehyde + NADH + H+ (R06927, EC 1.1.1.1). Catalysed by acetaldehyde dehydrogenase / alcohol dehydrogenase: acetaldehyde dehydrogenase.
